Flagellar assembly - Helicobacter pylori India7
KEGG pathway hpn02040
Organism: Helicobacter pylori India7 (Prokaryotes > Bacteria > Campylobacterota > Helicobacter)
Derived from the reference map by orthology, which does not show that the pathway is active here.
Class: Cellular Processes > Cell motility

Genes:
* fliE (HPIN_08265): flagellar hook-basal body protein FliE [K02408]
* fliF (HPIN_01580): flagellar MS-ring protein [K02409]
* fliG (HPIN_01585): flagellar motor switch protein G [K02410]
* fliH (HPIN_01590): flagellar assembly protein H [K02411]
* fliI (HPIN_08045): flagellum-specific ATP synthase [K02412; EC 7.4.2.8]
* HPIN_04610: hypothetical protein [K02414]
* fliL (HPIN_02555): flagellar basal body-associated protein FliL [K02415]
* fliM (HPIN_01945): flagellar motor switch protein FliM [K02416]
* HPIN_01950: flagellar motor switch protein FliY [K02417]
* HPIN_03950: flagellar motor switch protein [K02417]
* fliP (HPIN_03230): flagellar biosynthesis protein FliP [K02419]
* fliQ (HPIN_08050): flagellar biosynthesis protein FliQ [K02420]
* fliR (HPIN_00835): flagellar biosynthesis protein FliR [K02421]
* flhA (HPIN_01895): flagellar biosynthesis protein FlhA [K02400]
* flhB (HPIN_02745): flagellar biosynthesis protein FlhB [K02401]
* flgA (HPIN_07725): flagellar basal body P-ring biosynthesis protein FlgA [K02386]
* flgB (HPIN_08275): flagellar basal body rod protein FlgB [K02387]
* flgC (HPIN_08270): flagellar basal body rod protein FlgC [K02388]
* flgD (HPIN_04615): flagellar basal body rod modification protein [K02389]
* flgE (HPIN_02265): flagellar hook protein FlgE [K02390]
* flgE (HPIN_04620): flagellar hook protein FlgE [K02390]
* HPIN_01625: flagellar basal-body rod protein [K02391]
* flgG (HPIN_08395): flagellar basal body rod protein FlgG [K02392]
* flgH (HPIN_01480): flagellar basal body L-ring protein [K02393]
* flgI (HPIN_01105): flagellar basal body P-ring protein [K02394]
* HPIN_01100: hypothetical protein [K02395]
* flgK (HPIN_05550): flagellar hook-associated protein FlgK [K02396]
* flgL (HPIN_01345): flagellar hook-associated protein FlgL [K02397]
* HPIN_02415: hypothetical protein [K09860]
* HPIN_00560: flagellin
* HPIN_03660: flagellin
* fliD (HPIN_02865): flagellar capping protein [K02407]
* fliS (HPIN_02860): flagellar protein FliS [K02422]
* HPIN_02525: flagellar motor protein MotA [K02556]
* motB (HPIN_02520): flagellar motor protein MotB [K02557]
* HPIN_04800: putative polar amino acid transport system substrate-binding protein [K02424]
* HPIN_00415: RNA polymerase sigma factor RpoD [K03086]
* HPIN_03075: RNA polymerase factor sigma-54 [K03092]
* fliA (HPIN_01940): flagellar biosynthesis sigma factor [K02405]
